One subsystem of 392828.3 (emmamglass/ProbioticsAndWomensHealth), a genome-scale metabolic model of Actinomadura chibensis: 4 reactions and 8 genes.
The model file names no subsystems; reactions are grouped by the subsystem or pathway that their identifiers have in BiGG, VMH, KEGG or MetaCyc, so a group may be only a fragment of its pathway.
Identifiers like ndk:I601_2734 are KEGG genes, often of other species, which seem to stand in for this genome's matching genes.

1. UDP-N-acetylmuramate:L-alanine ligase (ADP-forming), EC 6.3.2.8
   UDP-MurNAc + ATP + L-Alanine → UDP-N-acetylmuramoyl-L-alanine + ADP + Phosphate + H+  (cytosol)
   Genes: ndk:I601_2734 or actw:F7P10_37050

2. UDP-N-acetylmuramoyl-L-alanine:D-glutamate ligase(ADP-forming), EC 6.3.2.9
   UDP-N-acetylmuramoyl-L-alanine + ATP + D-Glutamate → UDP-N-acetylmuramoyl-L-alanyl-D-glutamate + ADP + Phosphate + H+  (cytosol)
   Genes: actw:F7P10_37035 or gbi:PG2T_08680

3. D-Glutamine amidohydrolase, EC 3.5.1.2, 3.5.1.35, 3.5.1.38
   D-Glutamine + H2O → NH3 + D-Glutamate  (cytosol)
   Genes: bri:FDF13_00640 or metr:BSY238_2882 or dex:HWD60_17705

4. Glutamate Racemase, EC 5.1.1.3
   L-Glutamate ⇌ D-Glutamate  (cytosol)
   Genes: rop:ROP_61100

Genes: ndk:I601_2734, actw:F7P10_37050, bri:FDF13_00640, metr:BSY238_2882, dex:HWD60_17705, actw:F7P10_37035, gbi:PG2T_08680, rop:ROP_61100

Subsystem: D-Glutamine and D-glutamate metabolism